Glutamate metabolism in Helicobacter pylori Hp P 2b
Subsystem of AGORA2 Helicobacter pylori Hp P 2b, a genome-scale metabolic model of Helicobacter pylori Hp P 2b, version 2.01. It holds 7 reactions and 8 genes.
Reactions are grouped by the subsystem they have in other AGORA2 strains.

1. glutamate racemase (GLUR), EC 5.1.1.3
   D-Glutamate <=> L-glutamate  (cytoplasm)
   Genes: 992099.3.625.peg

2. ATP:L-glutamate 1-phosphotransferase (G1PT)
   ATP + L-glutamate + H+ <=> ADP + L-Glutamyl 1-phosphate  (cytoplasm)
   Genes: AYS08_RS07240 or WP_000879975.1

3. Glutamine Synthetase (GLNS), EC 6.3.1.2
   ATP + L-glutamate + Ammonium => ADP + L-glutamine + H+ + phosphate  (cytoplasm)
   Genes: 992099.3.586_18.peg

4. Glutamate Decarboxylase (GLUDC), EC 4.1.1.15
   L-glutamate + H+ => 4-Aminobutanoate + CO2  (cytoplasm)
   Genes: AYS08_RS05905 or WP_001158535.1

5. glutamate dehydrogenase (NADP) (GLUDy), EC 1.4.1.4
   L-glutamate + H2O + NADP+ <=> 2-Oxoglutarate + H+ + NADPH + Ammonium  (cytoplasm)
   Genes: 992099.3.1187_8.peg

6. 1-pyrroline-5-carboxylate dehydrogenase (P5CD), EC 1.5.1.12
   1-Pyrroline-5-carboxylate + 2 H2O + NAD+ => L-glutamate + H+ + NADH  (cytoplasm)
   Genes: AYS08_RS00675

7. 1-pyrroline-5-carboxylate dehydrogenase (PUTA3), EC 1.5.1.12
   L-Glutamate 5-semialdehyde + H2O + NAD+ => L-glutamate + 2 H+ + NADH  (cytoplasm)
   Genes: AYS08_RS00675